Pathway: Pyrimidine metabolism - Acetobacter pasteurianus 386B
KEGG pathway apk00240
Organism: Acetobacter pasteurianus 386B (Prokaryotes > Bacteria > Alphaproteobacteria > Acetobacter)
The steps and any description are KEGG's general ones. This genome's genes are matched to them by orthology.
Class: Metabolism > Nucleotide metabolism

## Pyrimidine degradation, uracil => beta-alanine, thymine => 3-aminoisobutanoate (module M00046, complete in this genome)
(1) Uracil <=> 5,6-Dihydrouracil. 5,6-Dihydrouracil + NAD+ <=> Uracil + NADH + H+ (R00977, EC 1.3.1.1). Catalysed by dihydropyrimidine dehydrogenase (NAD+) subunit PreT: gltD (APA386B_1025); dihydropyrimidine dehydrogenase (NAD+) subunit PreA: APA386B_1024.
(2) 5,6-Dihydrouracil <=> 3-Ureidopropionate. 5,6-Dihydrouracil + H2O <=> 3-Ureidopropionate (R02269, EC 3.5.2.2). Catalysed by dihydropyrimidinase: hydA (APA386B_1028).
(3) 3-Ureidopropionate => beta-Alanine. 3-Ureidopropionate + H2O <=> beta-Alanine + CO2 + Ammonia (R00905, EC 3.5.1.6). Catalysed by beta-ureidopropionase / N-carbamoyl-L-amino-acid hydrolase: APA386B_1023.
(4) New starting compound: Thymine <=> (R)-5,6-Dihydrothymine. (R)-5,6-Dihydrothymine + NAD+ <=> Thymine + NADH + H+ (R11026, EC 1.3.1.1). Catalysed by dihydropyrimidine dehydrogenase (NAD+) subunit PreT: gltD; dihydropyrimidine dehydrogenase (NAD+) subunit PreA: APA386B_1024.
(5) (R)-5,6-Dihydrothymine <=> (R)-3-Ureidoisobutyrate. (R)-5,6-Dihydrothymine + H2O <=> (R)-3-Ureidoisobutyrate (R03055, EC 3.5.2.2). Catalysed by dihydropyrimidinase: hydA.
(6) (R)-3-Ureidoisobutyrate => (R)-3-Amino-2-methylpropanoate. (R)-3-Ureidoisobutyrate + H2O <=> (R)-3-Amino-2-methylpropanoate + CO2 + Ammonia (R04666, EC 3.5.1.6). Catalysed by beta-ureidopropionase / N-carbamoyl-L-amino-acid hydrolase: APA386B_1023.

## Pyrimidine deoxyribonucleotide biosynthesis, UDP => dTTP (module M00938, complete in this genome)
(1) UDP => dUDP. dUDP + Thioredoxin disulfide + H2O <=> Thioredoxin + UDP (R02018, EC 1.17.4.1). Catalysed by ribonucleoside-diphosphate reductase alpha chain: nrdA (APA386B_2577), APA386B_1718; ribonucleoside-diphosphate reductase beta chain: nrdF (APA386B_2578).
(2) dUDP <=> dUTP. ATP + dUDP <=> ADP + dUTP (R02331, EC 2.7.4.6). Catalysed by nucleoside-diphosphate kinase: ndk (APA386B_869).
(3) dUTP => dUMP. dUTP + H2O <=> dUMP + Diphosphate (R02100, EC 3.6.1.23). Catalysed by dUTP diphosphatase: dut (APA386B_72).
(4) dUMP => dTMP. 5,10-Methylenetetrahydrofolate + dUMP + NADPH + H+ <=> Tetrahydrofolate + dTMP + NADP+ (R06613, EC 2.1.1.148). Catalysed by thymidylate synthase (FAD): thyX (APA386B_1303).
(5) dTMP => dTDP. ATP + dTMP <=> ADP + dTDP (R02094, EC 2.7.4.9). Catalysed by dTMP kinase: tmk (APA386B_2665).
(6) dTDP <=> dTTP. ATP + dTDP <=> ADP + dTTP (R02093, EC 2.7.4.6). Catalysed by nucleoside-diphosphate kinase: ndk.

## Pyrimidine ribonucleotide biosynthesis, UMP => UDP/UTP,CDP/CTP (module M00052, complete in this genome)
(1) UMP <=> UDP. ATP + UMP <=> ADP + UDP (R00158, EC 2.7.4.22). Catalysed by uridylate kinase: pyrH (APA386B_2151).
(2) UDP <=> UTP. ATP + UDP <=> ADP + UTP (R00156, EC 2.7.4.6). Catalysed by nucleoside-diphosphate kinase: ndk.
(3) UTP => CTP. ATP + UTP + Ammonia <=> ADP + Orthophosphate + CTP (R00571, EC 6.3.4.2). Catalysed by CTP synthase: pyrG (APA386B_2748). Alternatively: ATP + UTP + L-Glutamine + H2O <=> ADP + Orthophosphate + CTP + L-Glutamate (R00573, EC 6.3.4.2). Catalysed by CTP synthase: pyrG.
(4) CTP <=> CDP. ATP + CDP <=> ADP + CTP (R00570, EC 2.7.4.6). Catalysed by nucleoside-diphosphate kinase: ndk.

## Deoxyribonucleotide biosynthesis, ADP/GDP/CDP/UDP => dATP/dGTP/dCTP/dUTP (module M00053, complete in this genome)
(1) ADP => dADP. dADP + Thioredoxin disulfide + H2O <=> Thioredoxin + ADP (R02017, EC 1.17.4.1). Catalysed by ribonucleoside-diphosphate reductase alpha chain: nrdA, APA386B_1718; ribonucleoside-diphosphate reductase beta chain: nrdF.
(2) dADP => dATP. ATP + dADP <=> ADP + dATP (R01137, EC 2.7.4.6). Catalysed by nucleoside-diphosphate kinase: ndk.
(3) New starting compound: GDP => dGDP. dGDP + Thioredoxin disulfide + H2O <=> GDP + Thioredoxin (R02019, EC 1.17.4.1). Catalysed by ribonucleoside-diphosphate reductase alpha chain: nrdA, APA386B_1718; ribonucleoside-diphosphate reductase beta chain: nrdF.
(4) dGDP => dGTP. ATP + dGDP <=> ADP + dGTP (R01857, EC 2.7.4.6). Catalysed by nucleoside-diphosphate kinase: ndk.
(5) New starting compound: CDP => dCDP. dCDP + Thioredoxin disulfide + H2O <=> Thioredoxin + CDP (R02024, EC 1.17.4.1). Catalysed by ribonucleoside-diphosphate reductase alpha chain: nrdA, APA386B_1718; ribonucleoside-diphosphate reductase beta chain: nrdF.
(6) dCDP <=> dCTP. ATP + dCDP <=> ADP + dCTP (R02326, EC 2.7.4.6). Catalysed by nucleoside-diphosphate kinase: ndk.
(7) New starting compound: UDP => dUDP. Reaction R02018 (nrdA, APA386B_1718, nrdF), as in step 1 of module M00938.
(8) dUDP <=> dUTP. Reaction R02331 (ndk), as in step 2 of module M00938.

## De novo pyrimidine biosynthesis, glutamine (+ PRPP) => UMP (module M00051, partly present)
(1) L-Glutamine => Carbamoyl phosphate. 2 ATP + L-Glutamine + HCO3- + H2O <=> 2 ADP + Orthophosphate + L-Glutamate + Carbamoyl phosphate (R00575, EC 6.3.5.5). Catalysed by carbamoyl-phosphate synthase large subunit: carB (APA386B_2500); carbamoyl-phosphate synthase small subunit: carA (APA386B_2501).
(2) Carbamoyl phosphate => N-Carbamoyl-L-aspartate. Carbamoyl phosphate + L-Aspartate <=> Orthophosphate + N-Carbamoyl-L-aspartate (R01397, EC 2.1.3.2). Catalysed by aspartate carbamoyltransferase catalytic subunit: pyrB (APA386B_2265).
(3) N-Carbamoyl-L-aspartate <=> (S)-Dihydroorotate. (S)-Dihydroorotate + H2O <=> N-Carbamoyl-L-aspartate (R01993, EC 3.5.2.3). Catalysed by dihydroorotase: pyrC (APA386B_1592), pyrC (APA386B_2264).
(4) (S)-Dihydroorotate <=> Orotate. (S)-Dihydroorotate + Fumarate <=> Orotate + Succinate (R01867, EC 1.3.98.1). Catalysed by dihydroorotate dehydrogenase (fumarate): APA386B_337. Alternatively: (S)-Dihydroorotate + Quinone <=> Orotate + Hydroquinone (R01868, EC 1.3.5.2). Catalysed by dihydroorotate dehydrogenase: pyrD (APA386B_1744).
(5) Orotate + 5-Phospho-alpha-D-ribose 1-diphosphate <=> Orotidine 5'-phosphate. Orotidine 5'-phosphate + Diphosphate <=> Orotate + 5-Phospho-alpha-D-ribose 1-diphosphate (R01870, EC 2.4.2.10). Catalysed by orotate phosphoribosyltransferase: pyrE (APA386B_2582).
(6) Orotidine 5'-phosphate => UMP. Orotidine 5'-phosphate <=> UMP + CO2 (R00965, EC 4.1.1.23). Catalysed by orotidine-5'-phosphate decarboxylase: pyrF (APA386B_1032).

## Further reactions
Uracil => (Z)-3-Ureidoacrylate peracid. Uracil + Reduced FMN + Oxygen <=> (Z)-3-Ureidoacrylate peracid + FMN (R09936, EC 1.14.99.46). Catalysed by flavin reductase: APA386B_265, rutF (APA386B_1118).
3-Oxopropanoate => 3-Hydroxypropanoate. 3-Hydroxypropanoate + NADP+ <=> 3-Oxopropanoate + NADPH + H+ (R09289, EC 1.1.1.-). Catalysed by 3-hydroxypropanoate dehydrogenase: rutE (APA386B_1499); 3-hydroxy acid dehydrogenase / malonic semialdehyde reductase: ydfG (APA386B_2052).
Uracil => UMP. UMP + Diphosphate <=> Uracil + 5-Phospho-alpha-D-ribose 1-diphosphate (R00966, EC 2.4.2.9). Catalysed by uracil phosphoribosyltransferase: upp (APA386B_699).
dUMP => dUDP. ATP + dUMP <=> ADP + dUDP (R02098, EC 2.7.4.9). Catalysed by dTMP kinase: tmk.
dTTP => dTMP. dTTP + H2O <=> dTMP + Diphosphate (R11323, EC 3.6.1.9, 3.6.1.-). Catalysed by nucleoside triphosphate diphosphatase: mazG (APA386B_1817); nucleoside triphosphate pyrophosphatase: maf (APA386B_902), maf (APA386B_1484).
UTP => UMP. UTP + H2O <=> UMP + Diphosphate (R00662, EC 3.6.1.9, 3.6.1.-). Catalysed by nucleoside triphosphate diphosphatase: mazG; nucleoside triphosphate pyrophosphatase: maf.
CTP => CMP. CTP + H2O <=> CMP + Diphosphate (R00515, EC 3.6.1.9, 3.6.1.-). Catalysed by nucleoside triphosphate diphosphatase: mazG; nucleoside triphosphate pyrophosphatase: maf.
CMP <=> CDP. ATP + CMP <=> ADP + CDP (R00512, EC 2.7.4.25). Catalysed by CMP/dCMP kinase: cmk (APA386B_1543).
dCMP <=> dCDP. ATP + dCMP <=> ADP + dCDP (R01665, EC 2.7.4.25). Catalysed by CMP/dCMP kinase: cmk.
2'-Deoxy-5-hydroxymethylcytidine-5'-diphosphate => 2'-Deoxy-5-hydroxymethylcytidine-5'-triphosphate. 2'-Deoxy-5-hydroxymethylcytidine-5'-diphosphate + ATP <=> 2'-Deoxy-5-hydroxymethylcytidine-5'-triphosphate + ADP (R00139, EC 2.7.4.6). Catalysed by nucleoside-diphosphate kinase: ndk.
dCTP => dUTP. dCTP + H2O <=> dUTP + Ammonia (R02325, EC 3.5.4.13). Catalysed by dCTP deaminase: dcd (APA386B_1872).
2',3'-Cyclic UMP => 3'-UMP. 2',3'-Cyclic UMP + H2O <=> 3'-UMP (R03538, EC 3.1.4.16). Catalysed by 2',3'-cyclic-nucleotide 2'-phosphodiesterase: APA386B_1747.
2',3'-Cyclic CMP => 3'-CMP. 2',3'-Cyclic CMP + H2O <=> 3'-CMP (R03929, EC 3.1.4.16). Catalysed by 2',3'-cyclic-nucleotide 2'-phosphodiesterase: APA386B_1747.

## Compounds on the reference map, across all species
UDP; DNA; RNA; CMP; CTP; L-Glutamine; UTP; Urea; beta-Alanine; UMP; Uracil; CDP; 5-Phospho-alpha-D-ribose 1-diphosphate; Carbamoyl phosphate; Thymine; Thymidine; 3-Oxopropanoate; dCMP; Orotate; Uridine; (S)-Dihydroorotate; dTDP; dTMP; dUMP; Cytosine; Malonate; 5,6-Dihydrouracil; N-Carbamoyl-L-aspartate; dCTP; dTTP; dUTP; Cytidine; Deoxyuridine; 2-Deoxy-D-ribose 1-phosphate; dCDP; Barbiturate; Deoxycytidine; 3',5'-Cyclic CMP; 3-Hydroxypropanoate; Orotidine 5'-phosphate; Pseudouridine 5'-phosphate; (R)-3-Amino-2-methylpropanoate; dUDP; 3'-UMP; Carbamate; Pseudouridine; Methylmalonate; 2',3'-Cyclic CMP; 2',3'-Cyclic UMP; 5-Methylcytosine; 3-Ureidopropionate; 5-Hydroxymethyldeoxycytidylate; 5-Methylbarbiturate; 3'-CMP; P1,P4-Bis(5'-uridyl) tetraphosphate; 2'-Deoxy-5-hydroxymethylcytidine-5'-diphosphate; 2'-Deoxy-5-hydroxymethylcytidine-5'-triphosphate; 3-Oxo-3-ureidopropanoate; (Z)-3-Ureidoacrylate peracid; (Z)-3-Peroxyaminoacrylate; Aminoacrylate; Ureidoacrylate; 3-Oxo-3-ureidoisobutyrate; (R)-5,6-Dihydrothymine; (R)-3-Ureidoisobutyrate; 3',5'-Cyclic UMP

## Modules complete in this genome
Pyrimidine degradation, uracil => beta-alanine, thymine => 3-aminoisobutanoate (M00046)
Pyrimidine ribonucleotide biosynthesis, UMP => UDP/UTP,CDP/CTP (M00052)
Deoxyribonucleotide biosynthesis, ADP/GDP/CDP/UDP => dATP/dGTP/dCTP/dUTP (M00053)
Pyrimidine deoxyribonucleotide biosynthesis, UDP => dTTP (M00938)

## Related pathways
Pentose phosphate pathway; Arginine biosynthesis; Alanine, aspartate and glutamate metabolism; Valine, leucine and isoleucine degradation; beta-Alanine metabolism
